MetaCyc:GDP-mannose biosynthesis in an organism or community that the file does not name
Subsystem of Model Exported from COBRA Toolbox (emilpaulitz/PCM), a genome-scale metabolic model of an organism or community that the file does not name. It holds 7 reactions and 1 gene.

reaction | equation | compartment | EC | gene rule | PMID
R00772: D-mannose-6-phosphate aldose-ketose-isomerase | 2 H+, proton + D-Mannose 6-phosphate + 0.447002 prot_standard -> D-Fructose 6-phosphate | chloroplast | 5.3.1.8 | - | -
R00772_REV: D-mannose-6-phosphate aldose-ketose-isomerase (reversible) | D-Fructose 6-phosphate + 0.447002 prot_standard -> 2 H+, proton + D-Mannose 6-phosphate | chloroplast | 5.3.1.8 | - | -
R00885: GTP:alpha-D-mannose-1-phosphate guanylyltransferase | H+, proton + D-Mannose 1-phosphate + Guanosine triphosphate + 0.447002 prot_standard -> Diphosphate, Pyrophosphate + GDP-mannose | chloroplast | 2.7.7.13 | - | -
R01818: D-mannose 6-phosphate 1,6-phosphomutase | 2 H+, proton + D-Mannose 6-phosphate + 0.447002 prot_standard -> D-Mannose 1-phosphate | chloroplast | 5.4.2.8 | - | -
R01818_REV: D-mannose 6-phosphate 1,6-phosphomutase (reversible) | D-Mannose 1-phosphate + 0.447002 prot_standard -> 2 H+, proton + D-Mannose 6-phosphate | chloroplast | 5.4.2.8 | - | -
R02740_REV: alpha-D-Glucose 6-phosphate ketol-isomerase (reversible) | D-Fructose 6-phosphate + 0.0239154 prot_G00978 -> alpha-D-Glucose 6-phosphate | chloroplast | 5.3.1.9 | ATSah_0_4G32830 | -
R02740: alpha-D-Glucose 6-phosphate ketol-isomerase | alpha-D-Glucose 6-phosphate + 0.00466817 prot_G00978 -> D-Fructose 6-phosphate | chloroplast | 5.3.1.9 | ATSah_0_4G32830 | -